1965660.0 (lanl/friendlyNets): Fatty acid elongation
Organism: Flavonifractor sp. An82
7 reactions and 4 genes.
The model file names no subsystems; reactions are grouped by the subsystem or pathway that their identifiers have in BiGG, VMH, KEGG or MetaCyc, so a group may be only a fragment of its pathway.

1. Hexanoyl-CoA:acetyl-CoA C-acyltransferase, EC 2.3.1.16
   Hexanoyl-CoA + Acetyl-CoA <=> 3-Oxooctanoyl-CoA + CoA  (cytosol)
   Genes: WP_087334918.1 or WP_087340491.1 or WP_087333613.1

2. Octanoyl-CoA:acetyl-CoA C-acyltransferase, EC 2.3.1.16
   Octanoyl-CoA + Acetyl-CoA <=> 3-Oxodecanoyl-CoA + CoA  (cytosol)
   Genes: WP_087334918.1 or WP_087340491.1 or WP_087333613.1 or WP_087334918.1 or WP_087340491.1 or WP_087333613.1

3. myristoyl-CoA:acetylCoA C-myristoyltransferase, EC 2.3.1.155, 2.3.1.16
   Myristoyl-CoA + Acetyl-CoA <=> 3-Oxopalmitoyl-CoA + CoA  (cytosol)
   Genes: WP_087334918.1 or WP_087340491.1 or WP_087333613.1

4. Decanoyl-CoA:acetyl-CoA C-acyltransferase, EC 2.3.1.16
   Decanoyl-CoA + Acetyl-CoA <=> 3-Oxododecanoyl-CoA + CoA  (cytosol)
   Genes: WP_087334918.1 or WP_087340491.1 or WP_087333613.1 or WP_087334918.1 or WP_087340491.1 or WP_087333613.1

5. (S)-Hydroxyhexanoyl-CoA:NAD+ oxidoreductase, EC 1.1.1.211, 1.1.1.35
   (S)-Hydroxyhexanoyl-CoA + NAD <=> 3-Oxohexanoyl-CoA + NADH + H+  (cytosol)
   Genes: WP_087333894.1

6. butanoyl-CoA:acetyl-CoA C-butanoyltransferase, EC 2.3.1.16, 2.3.1.9
   Acetyl-CoA + Butyryl-CoA <=> CoA + 3-Oxohexanoyl-CoA  (cytosol)
   Genes: WP_087334918.1 or WP_087340491.1 or WP_087333613.1 or WP_087334918.1 or WP_087340491.1 or WP_087333613.1

7. Lauroyl-CoA:acetyl-CoA C-acyltransferase, EC 2.3.1.16
   Lauroyl-CoA + Acetyl-CoA <=> 3-Oxotetradecanoyl-CoA + CoA  (cytosol)
   Genes: WP_087334918.1 or WP_087340491.1 or WP_087333613.1 or WP_087334918.1 or WP_087340491.1 or WP_087333613.1

Genes: WP_087334918.1, WP_087340491.1, WP_087333613.1, WP_087333894.1